Nucleotide Metabolism in Acetivibrio cellulolyticus CD2
Subsystem of EMBL GEMs Acetivibrio cellulolyticus CD2, a genome-scale metabolic model of Acetivibrio cellulolyticus CD2. It holds 4 reactions and 4 genes.
The model file names no subsystems; reactions are grouped by the subsystem or pathway that their identifiers have in BiGG, VMH, KEGG or MetaCyc, so a group may be only a fragment of its pathway.

1. Adenylate kinase (Inorganic triphosphate) (ADK2), EC 2.7.4.3
   AMP + Inorganic triphosphate <-> ADP + Diphosphate  (cytosol)
   Genes: WP_010246782.1

2. CMP deaminase (CMPDAi), EC 3.5.4.12
   CMP + H+ + H2O -> Ammonium + UMP  (cytosol)
   Genes: WP_010246362.1

3. CTP synthase  NH3 (CTPS1), EC 6.3.4.2
   ATP + Ammonium + UTP -> ADP + CTP + 2 H+ + Phosphate  (cytosol)
   Genes: WP_010245299.1

4. 5-Methylcytosine aminohydrolase (MCSNAH), EC 3.5.4.1
   H+ + H2O + 5-Methylcytosine <-> Ammonium + Thymine  (cytosol)
   Genes: WP_040428249.1

Genes: WP_010246782.1, WP_010246362.1, WP_010245299.1, WP_040428249.1